P2_D12 (Mvgnu/glyclact): Purine and Pyrimidine Biosynthesis
Organism: an organism or community that the file does not name
27 reactions and 29 genes.
The model file names no subsystems; reactions are grouped by the subsystem or pathway that their identifiers have in BiGG, VMH, KEGG or MetaCyc, so a group may be only a fragment of its pathway.

reaction | equation | compartment | EC | gene rule | PMID
Phosphoribosylaminoimidazole carboxylase (mutase rxn) | 5-amino-1-(5-phospho-D-ribosyl)imidazole-4-carboxylate <-> 5-phosphoribosyl-5-carboxyaminoimidazole | cytosol | 5.4.99.18 | JOLBCOOK_01135 | -
Aspartate carbamoyltransferase | L-Aspartate + Carbamoyl phosphate -> N-Carbamoyl-L-aspartate + H+ + Phosphate | cytosol | 2.1.3.2 | JOLBCOOK_03369 or (JOLBCOOK_03368 and JOLBCOOK_03369) | -
Dihydroorotase | (S)-Dihydroorotate + H2O <-> N-Carbamoyl-L-aspartate + H+ | cytosol | 3.5.2.3 | JOLBCOOK_01829 or JOLBCOOK_03300 | -
CTP synthase (glutamine) | ATP + L-Glutamine + H2O + UTP -> ADP + CTP + L-Glutamate + 2 H+ + Phosphate | cytosol | 6.3.4.2 | JOLBCOOK_02999 or JOLBCOOK_04093 | -
Dihydoorotic acid dehydrogenase (quinone8) | (S)-Dihydroorotate + Ubiquinone-8 -> Orotate + Ubiquinol-8 | cytosol | - | JOLBCOOK_02940 | -
Orotate phosphoribosyltransferase | Orotidine 5'-phosphate + Diphosphate <-> Orotate + 5-Phospho-alpha-D-ribose 1-diphosphate | cytosol | 2.4.2.10 | JOLBCOOK_03872 | -
Glutamine phosphoribosyldiphosphate amidotransferase | L-Glutamine + H2O + 5-Phospho-alpha-D-ribose 1-diphosphate -> L-Glutamate + Diphosphate + 5-Phospho-beta-D-ribosylamine | cytosol | 2.4.2.14 | JOLBCOOK_02117 | -
Phosphoribosylglycinamide synthase | ATP + Glycine + 5-Phospho-beta-D-ribosylamine <-> ADP + N1-(5-Phospho-D-ribosyl)glycinamide + H+ + Phosphate | cytosol | 6.3.4.13 | JOLBCOOK_04476 | -
Phosphoribosylglycinamide formyltransferase | 10-Formyltetrahydrofolate + N1-(5-Phospho-D-ribosyl)glycinamide <-> N2-Formyl-N1-(5-phospho-D-ribosyl)glycinamide + H+ + 5,6,7,8-Tetrahydrofolate | cytosol | 2.1.2.2 | JOLBCOOK_01122 | -
Phosphoribosylformylglycinamidine synthase | ATP + N2-Formyl-N1-(5-phospho-D-ribosyl)glycinamide + L-Glutamine + H2O -> ADP + 2-(Formamido)-N1-(5-phospho-D-ribosyl)acetamidine + L-Glutamate + 2 H+ + Phosphate | cytosol | 6.3.5.3 | JOLBCOOK_01273 | -
Phosphoribosylaminoimidazole synthase | ATP + 2-(Formamido)-N1-(5-phospho-D-ribosyl)acetamidine -> ADP + 5-amino-1-(5-phospho-D-ribosyl)imidazole + H+ + Phosphate | cytosol | 6.3.3.1 | JOLBCOOK_01121 | -
Phosphoribosylaminoimidazole carboxylase | 5-amino-1-(5-phospho-D-ribosyl)imidazole + ATP + Bicarbonate -> 5-phosphoribosyl-5-carboxyaminoimidazole + ADP + H+ + Phosphate | cytosol | 6.3.4.18 | JOLBCOOK_01136 | -
Phosphoribosylaminoimidazolecarboxamide formyltransferase | 10-Formyltetrahydrofolate + 5-Amino-1-(5-Phospho-D-ribosyl)imidazole-4-carboxamide <-> 5-Formamido-1-(5-phospho-D-ribosyl)imidazole-4-carboxamide + 5,6,7,8-Tetrahydrofolate | cytosol | 2.1.2.3 | JOLBCOOK_04475 | -
IMP cyclohydrolase | H2O + IMP <-> 5-Formamido-1-(5-phospho-D-ribosyl)imidazole-4-carboxamide | cytosol | 2.1.2.3, 3.5.4.10 | JOLBCOOK_04475 | -
GAR transformylase-T | ATP + Formate + N1-(5-Phospho-D-ribosyl)glycinamide -> ADP + N2-Formyl-N1-(5-phospho-D-ribosyl)glycinamide + H+ + Phosphate | cytosol | 2.1.2.- | JOLBCOOK_01750 | -
Dihydroorotic acid (menaquinone-8) | (S)-Dihydroorotate + Menaquinone 8 -> Menaquinol 8 + Orotate | cytosol | - | JOLBCOOK_02940 | -
Orotidine-5'-phosphate decarboxylase | H+ + Orotidine 5'-phosphate -> CO2 + UMP | cytosol | 4.1.1.23 | JOLBCOOK_00235 | -
Phosphoribosylaminoimidazolesuccinocarboxamide synthase | 5-amino-1-(5-phospho-D-ribosyl)imidazole-4-carboxylate + L-Aspartate + ATP -> (S)-2-[5-Amino-1-(5-phospho-D-ribosyl)imidazole-4-carboxamido]succinate + ADP + H+ + Phosphate | cytosol | 6.3.2.6 | JOLBCOOK_01110 | -
Adenylosuccinate lyase | (S)-2-[5-Amino-1-(5-phospho-D-ribosyl)imidazole-4-carboxamido]succinate <-> 5-Amino-1-(5-Phospho-D-ribosyl)imidazole-4-carboxamide + Fumarate | cytosol | 4.3.2.2 | JOLBCOOK_01784 | -
Adenylsuccinate lyase | N6-(1,2-Dicarboxyethyl)-AMP <-> AMP + Fumarate | cytosol | 4.3.2.2 | JOLBCOOK_01784 | -
Pseudouridine kinase | ATP + Pseudouridine -> ADP + H+ + Pseudouridine 5 phosphate | cytosol | - | - | -
YUMP synthetase | Alpha-D-Ribose 5-phosphate + Uracil <-> H2O + Pseudouridine 5 phosphate | cytosol | - | JOLBCOOK_03112 or (JOLBCOOK_02123 and JOLBCOOK_03112) or (JOLBCOOK_00222 and JOLBCOOK_01825 and JOLBCOOK_01962) | -
Adenylosuccinate synthase | L-Aspartate + GTP + IMP -> N6-(1,2-Dicarboxyethyl)-AMP + GDP + 2 H+ + Phosphate | cytosol | 6.3.4.4 | JOLBCOOK_03169 | -
GMP reductase | GMP + 2 H+ + NADPH -> IMP + NADP+ + Ammonium | cytosol | 1.7.1.7 | JOLBCOOK_01497 | -
IMP dehydrogenase | H2O + IMP + NAD+ -> H+ + NADH + Xanthosine 5'-phosphate | cytosol | 1.1.1.205 | JOLBCOOK_03645 | -
GMP synthase | ATP + Ammonium + Xanthosine 5'-phosphate -> AMP + GMP + 2 H+ + Diphosphate | cytosol | 6.3.5.2 | JOLBCOOK_03644 | -
GMP synthase | ATP + L-Glutamine + H2O + Xanthosine 5'-phosphate -> AMP + L-Glutamate + GMP + 2 H+ + Diphosphate | cytosol | 6.3.5.2 | JOLBCOOK_03644 | -